# Selenocompound metabolism - Streptococcus pneumoniae Taiwan19F-14 (serotype 19F)
KEGG pathway snt00450
Organism: Streptococcus pneumoniae Taiwan19F-14 (serotype 19F) (Prokaryotes > Bacteria > Bacilli > Streptococcus)
The steps and any description are KEGG's general ones. This genome's genes are matched to them by orthology.
Class: Metabolism > Metabolism of other amino acids

## Reactions
- L-Selenocysteine => L-Alanine + Hydrogen selenide. L-Selenocysteine + Reduced acceptor <=> Hydrogen selenide + L-Alanine + Acceptor (R03599, EC 4.4.1.16). Catalysed by cysteine desulfurase / selenocysteine lyase: SPT_1332.
- L-Selenocysteine => L-Selenocystathionine. O-Phosphorylhomoserine + L-Selenocysteine <=> L-Selenocystathionine + Orthophosphate (R04944, EC 2.5.1.48). Catalysed by cystathionine gamma-synthase: SPT_1463.
- L-Selenocystathionine => Selenohomocysteine. L-Selenocystathionine + H2O <=> Selenohomocysteine + Ammonia + Pyruvate (R04941, EC 4.4.1.13). Catalysed by cysteine-S-conjugate beta-lyase: SPT_1462.
- Selenohomocysteine => L-Selenomethionine. Selenohomocysteine + 5-Methyltetrahydropteroyltri-L-glutamate <=> L-Selenomethionine + Tetrahydropteroyltri-L-glutamate (R09365, EC 2.1.1.14). Catalysed by 5-methyltetrahydropteroyltriglutamate--homocysteine methyltransferase: metE (SPT_0615).
- L-Selenomethionine => Selenomethionyl-tRNA(Met). ATP + L-Selenomethionine + tRNA(Met) <=> AMP + Diphosphate + Selenomethionyl-tRNA(Met) (R04773, EC 6.1.1.10). Catalysed by methionyl-tRNA synthetase: metG (SPT_1412).
- L-Selenocysteine => L-Selenocystathionine. O-Succinyl-L-homoserine + L-Selenocysteine <=> L-Selenocystathionine + Succinate (R04946, EC 2.5.1.48). Catalysed by cystathionine gamma-synthase: SPT_1463.
- Selenite => Hydrogen selenide. Hydrogen selenide + 3 NADP+ + 3 H2O <=> Selenite + 3 NADPH + 5 H+ (R03596, EC 1.8.1.9). Catalysed by thioredoxin reductase (NADPH): trxB (SPT_0817).
- Methylselenic acid => Methaneselenol. 2 NADPH + 2 H+ + Methylselenic acid <=> 2 NADP+ + 2 H2O + Methaneselenol (R09372, EC 1.8.1.9). Catalysed by thioredoxin reductase (NADPH): trxB.
